Psychrobacter_sp__S38_bc33__testmultiplegenomes_RAST_fbamodel_SEED_model (TheMEMOLab/SalmonMicrobialGenomeAtlas_SMGA): biotin biosynthesis I
Organism: Psychrobacter sp.
8 reactions and 6 genes.
The model file names no subsystems; reactions are grouped by the subsystem or pathway that their identifiers have in BiGG, VMH, KEGG or MetaCyc, so a group may be only a fragment of its pathway.

1. 3 oxo glutaryl acp methyl ester synthase (rxn47768_c0)
   Malonyl-acyl-carrierprotein- + Malonyl-acp-methyl-ester <=> CO2 + ACP + 3-Ketoglutaryl-ACP-methyl-ester  (cytosol_0)
   Genes: Psychrobacter_sp._S38_bc33__testmultiplegenomes.RAST.CDS.802 or Psychrobacter_sp._S38_bc33__testmultiplegenomes.RAST.CDS.894

2. 3-oxo-glutaryl-[acp] methyl ester reductase (rxn21857_c0), EC 1.1.1.100
   NADPH + H+ + 3-Ketoglutaryl-ACP-methyl-ester <=> NADP + 3-Hydroxyglutaryl-ACP-methyl-ester  (cytosol_0)
   Genes: Psychrobacter_sp._S38_bc33__testmultiplegenomes.RAST.CDS.1686

3. RXN-11477 (rxn21858_c0), EC 4.2.1.59
   3-Hydroxyglutaryl-ACP-methyl-ester => H2O + Enoylglutaryl-ACP-methyl-esters  (cytosol_0)
   Genes: Psychrobacter_sp._S38_bc33__testmultiplegenomes.RAST.CDS.1914

4. RXN-11478 (rxn21859_c0), EC 1.3.1.10
   NADPH + H+ + Enoylglutaryl-ACP-methyl-esters <=> NADP + Glutaryl-ACP-methyl-esters  (cytosol_0)
   Genes: Psychrobacter_sp._S38_bc33__testmultiplegenomes.RAST.CDS.2674

5. RXN-11479 (rxn21860_c0), EC 2.3.1.41
   Malonyl-acyl-carrierprotein- + Glutaryl-ACP-methyl-esters => CO2 + ACP + 3-Ketopimeloyl-ACP-methyl-esters  (cytosol_0)
   Genes: Psychrobacter_sp._S38_bc33__testmultiplegenomes.RAST.CDS.802

6. 3-oxo-pimeloyl-[acp] methyl ester reductase (rxn21861_c0), EC 1.1.1.100
   NADPH + H+ + 3-Ketopimeloyl-ACP-methyl-esters <=> NADP + 3-hydroxypimeloyl-ACP-methyl-esters  (cytosol_0)
   Genes: Psychrobacter_sp._S38_bc33__testmultiplegenomes.RAST.CDS.1686

7. RXN-11481 (rxn21862_c0), EC 4.2.1.59
   3-hydroxypimeloyl-ACP-methyl-esters => H2O + Enoylpimeloyl-ACP-methyl-esters  (cytosol_0)
   Genes: Psychrobacter_sp._S38_bc33__testmultiplegenomes.RAST.CDS.1914

8. biotin synthase (rxn17731_c0), EC 2.8.1.6
   2 S-Adenosyl-L-methionine + L-Cysteine + Dethiobiotin => L-Alanine + 2 L-Methionine + BIOT + 2 5'-Deoxyadenosine  (cytosol_0)
   Genes: Psychrobacter_sp._S38_bc33__testmultiplegenomes.RAST.CDS.757

Genes: Psychrobacter_sp._S38_bc33__testmultiplegenomes.RAST.CDS.1686, Psychrobacter_sp._S38_bc33__testmultiplegenomes.RAST.CDS.1914, Psychrobacter_sp._S38_bc33__testmultiplegenomes.RAST.CDS.2674, Psychrobacter_sp._S38_bc33__testmultiplegenomes.RAST.CDS.802, Psychrobacter_sp._S38_bc33__testmultiplegenomes.RAST.CDS.894, Psychrobacter_sp._S38_bc33__testmultiplegenomes.RAST.CDS.757